Cardiolipin Biosynthesis CL(18:1(9Z)/22:6(4Z,7Z,10Z,13Z,16Z,19Z)/16:0/18:0) (SMP0216255, PW217948)

Organism: Homo sapiens
Category: Metabolite Pathway / Metabolic

Description:
Cardiolipin (CL) is an important component of the inner mitochondrial membrane where it constitutes about 20% of the total lipid composition. It is essential for the optimal function of numerous enzymes that are involved in mitochondrial energy metabolism (Wikipedia). Cardiolipin biosynthesis occurs mainly in the mitochondria, but there also exists an alternative synthesis route for CDP-diacylglycerol that takes place in the endoplasmic reticulum. This second route may supplement this pathway. All membrane-localized enzymes are coloured dark green in the image. First, dihydroxyacetone phosphate (or glycerone phosphate) from glycolysis is used by the cytosolic enzyme glycerol-3-phosphate dehydrogenase [NAD(+)] to synthesize sn-glycerol 3-phosphate. Second, the mitochondrial outer membrane enzyme glycerol-3-phosphate acyltransferase esterifies an acyl-group to the sn-1 position of sn-glycerol 3-phosphate to form 1-acyl-sn-glycerol 3-phosphate (lysophosphatidic acid or LPA). Third, the enzyme 1-acyl-sn-glycerol-3-phosphate acyltransferase converts LPA into phosphatidic acid (PA or 1,2-diacyl-sn-glycerol 3-phosphate) by esterifying an acyl-group to the sn-2 position of the glycerol backbone. PA is then transferred to the inner mitochondrial membrane to continue cardiolipin synthesis. Fourth, magnesium-dependent phosphatidate cytidylyltransferase catalyzes the conversion of PA into CDP-diacylglycerol. Fifth, CDP-diacylglycerol--glycerol-3-phosphate 3-phosphatidyltransferase synthesizes phosphatidylglycerophosphate (PGP). Sixth, phosphatidylglycerophosphatase and protein-tyrosine phosphatase dephosphorylates PGP to form phosphatidylglycerol (PG). Last, cardiolipin synthase catalyzes the synthesis of cardiolipin by transferring a phosphatidyl group from a second CDP-diacylglycerol to PG. It requires a divalent metal cation cofactor.

Proteins:
Glycerol-3-phosphate dehydrogenase [NAD(+)], cytoplasmic (GPD1, P21695); 1-Acyl-sn-glycerol-3-phosphate acyltransferase epsilon (AGPAT5, Q9NUQ2); Phosphatidate cytidylyltransferase 2 (CDS2, O95674); CDP-diacylglycerol--glycerol-3-phosphate 3-phosphatidyltransferase, mitochondrial (PGS1, Q32NB8); Phosphatidylglycerophosphatase and protein-tyrosine phosphatase 1 (PTPMT1, Q8WUK0); Cardiolipin synthase (CRLS1, Q9UJA2); Glycerol-3-phosphate acyltransferase

Genes in the diagram:
GPAM

Metabolites:
CDP-DG(16:0/18:0); CDP-DG(18:1(9Z)/22:6(4Z,7Z,10Z,13Z,16Z,19Z)); Coenzyme A; Cytidine monophosphate; Cytidine triphosphate; Dihydroxyacetone phosphate; Docosahexaenoyl-CoA; Glycerol 3-phosphate; Hydrogen Ion; LysoPA(18:1(9Z)/0:0); NAD; NADH; Oleoyl-CoA; PA(18:1(9Z)/22:6(4Z,7Z,10Z,13Z,16Z,19Z)); PG(16:0/16:0); PGP(18:1(9Z)/22:6(4Z,7Z,10Z,13Z,16Z,19Z)); Phosphate; Pyrophosphate; Water

Reactions among these elements:
1. Dihydroxyacetone phosphate + NADH => Glycerol 3-phosphate + NAD; catalysed by Glycerol-3-phosphate dehydrogenase [NAD(+)], cytoplasmic (GPD1)
2. Oleoyl-CoA + Glycerol 3-phosphate => Coenzyme A + LysoPA(18:1(9Z)/0:0); catalysed by Glycerol-3-phosphate acyltransferase (GPAM), glycerol-3-phosphate acyltransferase
3. LysoPA(18:1(9Z)/0:0) + Docosahexaenoyl-CoA => PA(18:1(9Z)/22:6(4Z,7Z,10Z,13Z,16Z,19Z)) + Coenzyme A; catalysed by 1-Acyl-sn-glycerol-3-phosphate acyltransferase epsilon (AGPAT5)
4. Cytidine triphosphate + PA(18:1(9Z)/22:6(4Z,7Z,10Z,13Z,16Z,19Z)) => Pyrophosphate + CDP-DG(18:1(9Z)/22:6(4Z,7Z,10Z,13Z,16Z,19Z)); catalysed by Phosphatidate cytidylyltransferase 2 (CDS2)
5. CDP-DG(18:1(9Z)/22:6(4Z,7Z,10Z,13Z,16Z,19Z)) + Glycerol 3-phosphate => PGP(18:1(9Z)/22:6(4Z,7Z,10Z,13Z,16Z,19Z)) + Cytidine monophosphate; catalysed by CDP-diacylglycerol--glycerol-3-phosphate 3-phosphatidyltransferase, mitochondrial (PGS1)

References:
PMID 16678169, PMID 21173190, PMID 22409430, PMID 18238778, PMID 24549054, PMID 7772607, PMID 14702039, PMID 17974005